Transport, extracellular in Streptococcus agalactiae FSL F2 343 (part 2 of 3)
Subsystem of AGORA2 Streptococcus agalactiae FSL F2 343, a genome-scale metabolic model of Streptococcus agalactiae FSL F2 343, version 2.01. It holds 467 reactions and 127 genes.

158. Glucuronate transport in via proton symport Diclofenac Acyl Glucuronide (DCF_GLCt2)
   Diclofenac Acyl Glucuronide [extracellular space] + H+ [extracellular space] => Diclofenac Acyl Glucuronide [cytosol] + H+ [cytosol]

159. beta-glucuronidase reaction product export Diclofenac (DCFte)
   Diclofenac [cytosol] => Diclofenac [extracellular space]

160. Glucuronate transport in via proton symport Di-N-Desethylamiodarone Glucuronide Conjugate (DDEA_Glc) (DDEA_GLCt2)
   Di-N-Desethylamiodarone Glucuronide Conjugate (DDEA_Glc) [extracellular space] + H+ [extracellular space] => Di-N-Desethylamiodarone Glucuronide Conjugate (DDEA_Glc) [cytosol] + H+ [cytosol]

161. beta-glucuronidase reaction product export Di-N-Desethylamiodarone (DDEA) (DDEAte)
   Di-N-Desethylamiodarone (DDEA) [cytosol] => Di-N-Desethylamiodarone (DDEA) [extracellular space]

162. Glucuronate transport in via proton symport Desmethylastemozole Glucuronide (DES_ASTZL_GLCt2)
   Desmethylastemozole Glucuronide [extracellular space] + H+ [extracellular space] => Desmethylastemozole Glucuronide [cytosol] + H+ [cytosol]

163. beta-glucuronidase reaction product export Desmethylastemizole (DES_ASTZLte)
   Desmethylastemizole [cytosol] => Desmethylastemizole [extracellular space]

164. Gemcitabine (2,2-difluorodeoxycytidine) Purine nucleoside ABC transporter (DFDCYTDabc)
   ATP [cytosol] + Gemcitabine [extracellular space] + H2O [cytosol] => ADP [cytosol] + Gemcitabine [cytosol] + H+ [cytosol] + phosphate [cytosol]
   Genes: 1154800.3.1850_25.peg or 1154800.3.1851_24.peg or 1154800.3.1852_23.peg or 1154800.3.1853_22.peg or 1154800.3.1859_23.peg

165. 2,2-Difluorodeoxyuridine export (DFDURIte)
   2,2-Difluorodeoxyuridine [cytosol] => 2,2-Difluorodeoxyuridine [extracellular space]
   Genes: 1154800.3.1850_25.peg or 1154800.3.1851_24.peg or 1154800.3.1852_23.peg or 1154800.3.1853_22.peg or 1154800.3.1859_23.peg

166. Glucuronate transport in via proton symport Digoxin 16-Glucuronide (DIGOXIN_GLCt2)
   Digoxin 16-Glucuronide [extracellular space] + H+ [extracellular space] => Digoxin 16-Glucuronide [cytosol] + H+ [cytosol]

167. beta-glucuronidase reaction product export Digoxin (DIGOXINte)
   Digoxin [cytosol] => Digoxin [extracellular space]

168. Glucuronate transport in via proton symport Deleobuvir Glucuronide (DLB_GLCt2)
   Deleobuvir Glucuronide [extracellular space] + H+ [extracellular space] => Deleobuvir Glucuronide [cytosol] + H+ [cytosol]

169. beta-glucuronidase reaction product export Deleobuvir (DLBte)
   Deleobuvir [cytosol] => Deleobuvir [extracellular space]

170. beta-glucuronidase reaction product export 5-O-Desmethyl Donepezil (DNPZ_5DESte)
   5-O-Desmethyl Donepezil [cytosol] => 5-O-Desmethyl Donepezil [extracellular space]

171. beta-glucuronidase reaction product export 6-O-Desmethyldonepezil (DNPZ_6DESte)
   6-O-Desmethyldonepezil [cytosol] => 6-O-Desmethyldonepezil [extracellular space]

172. Glucuronate transport in via proton symport Donepezil Metabolite M11 (DNPZ_M11t2)
   Donepezil Metabolite M11 [extracellular space] + H+ [extracellular space] => Donepezil Metabolite M11 [cytosol] + H+ [cytosol]

173. Glucuronate transport in via proton symport Donepezil Metabolite M12 (DNPZ_M12t2)
   Donepezil Metabolite M12 [extracellular space] + H+ [extracellular space] => Donepezil Metabolite M12 [cytosol] + H+ [cytosol]

174. Glucuronate transport in via proton symport Donepezil Metabolite M13 (DNPZ_M13t2)
   Donepezil Metabolite M13 [extracellular space] + H+ [extracellular space] => Donepezil Metabolite M13 [cytosol] + H+ [cytosol]

175. Glucuronate transport in via proton symport Donepezil Metabolite M14 (DNPZ_M14t2)
   Donepezil Metabolite M14 [extracellular space] + H+ [extracellular space] => Donepezil Metabolite M14 [cytosol] + H+ [cytosol]

176. beta-glucuronidase reaction product export Donepezil Metabolite M9 (DNPZ_M9te)
   Donepezil Metabolite M9 [cytosol] => Donepezil Metabolite M9 [extracellular space]

177. Glucuronate transport in via proton symport Etravarine Dihydroxylated Glucuronide (DOH_ETR_GLCt2)
   Etravarine Dihydroxylated Glucuronide [extracellular space] + H+ [extracellular space] => Etravarine Dihydroxylated Glucuronide [cytosol] + H+ [cytosol]

178. beta-glucuronidase reaction product export Etravarine Dihydroxylated (M4  M5  M6) (DOH_ETRte)
   Etravarine Dihydroxylated (M4, M5, M6) [cytosol] => Etravarine Dihydroxylated (M4, M5, M6) [extracellular space]

179. Glucuronate transport in via proton symport Dihydroxyvoriconazole Glucuronide (DOH_VCZ_GLCt2)
   Dihydroxyvoriconazole Glucuronide [extracellular space] + H+ [extracellular space] => Dihydroxyvoriconazole Glucuronide [cytosol] + H+ [cytosol]

180. beta-glucuronidase reaction product export Dihydroxyvoriconazole (DOH_VCZte)
   Dihydroxyvoriconazole [cytosol] => Dihydroxyvoriconazole [extracellular space]

181. Deoxyribose transport via ABC system (DRIBabc)
   ATP [cytosol] + 2-deoxy-D-ribose [extracellular space] + H2O [cytosol] => ADP [cytosol] + 2-deoxy-D-ribose [cytosol] + H+ [cytosol] + phosphate [cytosol]
   Genes: SAG0042_RS114995 and SAG0042_RS115005 and SAG0042_RS115000 and SAG0042_RS115010
   MetaNetX MNXR53371

182. Glucuronate transport in via proton symport Dextrorphan O-Glucuronide (DXO_GLCt2)
   Dextrorphan O-Glucuronide [extracellular space] + H+ [extracellular space] => Dextrorphan O-Glucuronide [cytosol] + H+ [cytosol]

183. beta-glucuronidase reaction product export Dextrorphan (DXOte)
   Dextrorphan [cytosol] => Dextrorphan [extracellular space]

184. D-Lactate Transport via Proton Symport (D_LACt2)
   H+ [extracellular space] + D-lactate [extracellular space] <=> H+ [cytosol] + D-lactate [cytosol]
   MetaNetX MNXR97838

185. Glucuronate transport in via proton symport Efavirenz Glucuronide (EFV_GLCt2)
   Efavirenz Glucuronide [extracellular space] + H+ [extracellular space] => Efavirenz Glucuronide [cytosol] + H+ [cytosol]

186. beta-glucuronidase reaction product export Efavirenz (EFVte)
   Efavirenz [cytosol] => Efavirenz [extracellular space]

187. Glucuronate transport in via proton symport Eltrombopag Glucuronide (M2) (ELTR_GLCt2)
   Eltrombopag Glucuronide (M2) [extracellular space] + H+ [extracellular space] => Eltrombopag Glucuronide (M2) [cytosol] + H+ [cytosol]

188. Glucuronate transport in via proton symport Eltrombopag M3 (Glucuronide Conjugate) (ELTR_M3t2)
   Eltrombopag M3 (Glucuronide Conjugate) [extracellular space] + H+ [extracellular space] => Eltrombopag M3 (Glucuronide Conjugate) [cytosol] + H+ [cytosol]

189. Glucuronate transport in via proton symport Eltrombopag M4 (Glucuronide Conjugate) (ELTR_M4t2)
   Eltrombopag M4 (Glucuronide Conjugate) [extracellular space] + H+ [extracellular space] => Eltrombopag M4 (Glucuronide Conjugate) [cytosol] + H+ [cytosol]

190. beta-glucuronidase reaction product export Eltrombopag (ELTRte)
   Eltrombopag [cytosol] => Eltrombopag [extracellular space]

191. beta-glucuronidase reaction product export estradiol (ESTRADIOLte)
   Estradiol c [cytosol] => Estradiol c [extracellular space]

192. beta-glucuronidase reaction product export estriol (ESTRIOLte)
   Estriol c [cytosol] => Estriol c [extracellular space]

193. beta-glucuronidase reaction product export estrone (ESTRONEt)
   Estrone cytosol [cytosol] => Estrone cytosol [extracellular space]

194. ethanol reversible transport via proton symport (ETOHt2r)
   Ethanol [extracellular space] + H+ [extracellular space] <=> Ethanol [cytosol] + H+ [cytosol]

195. Glucuronate transport in via proton symport Ezetimibe Glucuronide (EZTMB_GLCt2)
   Ezetimibe Glucuronide [extracellular space] + H+ [extracellular space] => Ezetimibe Glucuronide [cytosol] + H+ [cytosol]

196. beta-glucuronidase reaction product export Ezetimibe (EZTMBte)
   Ezetimibe [cytosol] => Ezetimibe [extracellular space]

197. iron (II) transport via ABC system (FE2abc)
   ATP [cytosol] + Fe2+ [extracellular space] + H2O [cytosol] => ADP [cytosol] + Fe2+ [cytosol] + H+ [cytosol] + phosphate [cytosol]
   MetaNetX MNXR2211

198. iron (III) transport via ABC system (FE3abc), EC 3.6.3.30
   ATP [cytosol] + Fe3+ [extracellular space] + H2O [cytosol] => ADP [cytosol] + Fe3+ [cytosol] + H+ [cytosol] + phosphate [cytosol]
   MetaNetX MNXR2227

199. Ferrichrome transport via ABC module (FECRMabc)
   ATP [cytosol] + Ferrichrome [extracellular space] + H2O [cytosol] => ADP [cytosol] + Ferrichrome [cytosol] + H+ [cytosol] + phosphate [cytosol]
   Genes: (unknown gene and SAG0042_RS112665 and unknown genes and (SAG0042_RS112675 or SAG0042_RS119840) and unknown genes
   MetaNetX MNXR2233

200. iron (III) dicitrate transport via ABC system (FEDCabc)
   ATP [cytosol] + 2 Citrate [extracellular space] + Fe3+ [extracellular space] + H2O [cytosol] => ADP [cytosol] + 2 Citrate [cytosol] + Fe3+ [cytosol] + H+ [cytosol] + phosphate [cytosol]
   Genes: SAG0042_RS112680
   MetaNetX MNXR2236

201. formate transport via diffusion (FORt)
   Formate [extracellular space] <=> Formate [cytosol]

202. D-fructose transport via PEP:Pyr PTS (FRUpts)
   D-Fructose [extracellular space] + Phosphoenolpyruvate [cytosol] => D-Fructose 1-phosphate [cytosol] + Pyruvate [cytosol]
   Genes: SAG0042_RS111930 and SAG0042_RS120090 and unknown gene and SAG0042_RS120090 and SAG0042_RS120090
   MetaNetX MNXR82881

203. Glucuronate transport in via proton symport fluvstatin-glucuronide (FVSGLUCt2)
   fluvstatin-glucuronide [extracellular space] + H+ [extracellular space] => fluvstatin-glucuronide [cytosol] + H+ [cytosol]

204. Glucuronate transport in via proton symport des-isopropyl-dihydro-fluvastatin-tetranor-glucuronide (FVSTETGLUt2)
   des-isopropyl-dihydro-fluvastatin-tetranor-glucuronide [extracellular space] + H+ [extracellular space] => des-isopropyl-dihydro-fluvastatin-tetranor-glucuronide [cytosol] + H+ [cytosol]

205. beta-glucuronidase reaction product export des-isopropyl-dihydro-fluvastatin-tetranor (FVSTETte)
   des-isopropyl-dihydro-fluvastatin-tetranor [cytosol] => des-isopropyl-dihydro-fluvastatin-tetranor [extracellular space]

206. beta-glucuronidase reaction product export fluvastatin (FVSte)
   fluvastatin [cytosol] => fluvastatin [extracellular space]

207. Galactitol transport via PEP:Pyr PTS (GALTpts)
   galactitol [extracellular space] + Phosphoenolpyruvate [cytosol] => Galactitol 1-phosphate [cytosol] + Pyruvate [cytosol]
   Genes: SAG0042_RS111930 and SAG0042_RS118195 and unknown genes
   MetaNetX MNXR2532

208. D-galactose transport via ABC system (GALabc), EC 3.6.3.17
   ATP [cytosol] + D-Galactose [extracellular space] + H2O [cytosol] => ADP [cytosol] + D-Galactose [cytosol] + H+ [cytosol] + phosphate [cytosol]
   MetaNetX MNXR50923

209. D-glucosamine transport via PEP:Pyr PTS (GAMpts)
   D-Glucosamine [extracellular space] + Phosphoenolpyruvate [cytosol] => D-Glucosamine 6-phosphate [cytosol] + Pyruvate [cytosol]
   Genes: unknown gene and SAG0042_RS111930
   MetaNetX MNXR2545

210. gbbtn[c] ABC transport (GBBTNabc)
   ATP [cytosol] + gamma-butyrobetaine [extracellular space] + H2O [cytosol] => ADP [cytosol] + gamma-butyrobetaine [cytosol] + H+ [cytosol] + phosphate [cytosol]
   Genes: SAG0042_RS118155 and SAG0042_RS118160 and SAG0042_RS118155
   MetaNetX MNXR93926

211. Glucuronate transport in via proton symport glucuronide-conjugate of 3-methoxy-acetaminophen (GLC3MEACPt2)
   glucuronide-conjugate of 3-methoxy-acetaminophen [extracellular space] + H+ [extracellular space] => glucuronide-conjugate of 3-methoxy-acetaminophen [cytosol] + H+ [cytosol]

212. glucuronate transport in via proton symport (GLCURt2r)
   D-glucuronate [extracellular space] + H+ [extracellular space] <=> D-glucuronate [cytosol] + H+ [cytosol]
   MetaNetX MNXR2684

213. D-glucose transport via ABC system (GLCabc), EC 3.6.3.17
   ATP [cytosol] + D-glucose [extracellular space] + H2O [cytosol] => ADP [cytosol] + D-glucose [cytosol] + H+ [cytosol] + phosphate [cytosol]
   Genes: SAG0042_RS118530
   MetaNetX MNXR93922

214. D-glucose transport via PEP:Pyr PTS (GLCpts)
   D-glucose [extracellular space] + Phosphoenolpyruvate [cytosol] => D-Glucose 6-phosphate [cytosol] + Pyruvate [cytosol]
   Genes: unknown genes and SAG0042_RS111930 and unknown gene) or (SAG0042_RS118690 and SAG0042_RS118690)
   MetaNetX MNXR93928

215. L-glutamine transport via ABC system (GLNabc), EC 3.6.3.21
   ATP [cytosol] + L-glutamine [extracellular space] + H2O [cytosol] => ADP [cytosol] + L-glutamine [cytosol] + H+ [cytosol] + phosphate [cytosol]
   Genes: 1154800.3.1412_24.peg
   MetaNetX MNXR2704

216. Glucuronate transport in via proton symport Galantamine Glucuronide (GLTMN_GLCt2)
   Galantamine Glucuronide [extracellular space] + H+ [extracellular space] => Galantamine Glucuronide [cytosol] + H+ [cytosol]

217. beta-glucuronidase reaction product export Galantamine (GLTMNte)
   Galantamine [cytosol] => Galantamine [extracellular space]

218. L-glutamate transport via proton symport, reversible (GLUt2r)
   L-glutamate [extracellular space] + H+ [extracellular space] <=> L-glutamate [cytosol] + H+ [cytosol]
   MetaNetX MNXR31615

219. Glycyl-L-asparagine transport via ABC system (GLYASNabc)
   ATP [cytosol] + Glycyl-L-asparagine [extracellular space] + H2O [cytosol] => ADP [cytosol] + Glycyl-L-asparagine [cytosol] + H+ [cytosol] + phosphate [cytosol]
   Genes: SAG0042_RS115170 or (SAG0042_RS115160 or SAG0042_RS114310) or SAG0042_RS115165 or SAG0042_RS115150
   MetaNetX MNXR66738

220. Glycyl-L-aspartate transport via ABC system (GLYASPabc)
   ATP [cytosol] + Glycyl-L-aspartate [extracellular space] + H2O [cytosol] => ADP [cytosol] + Glycyl-L-aspartate [cytosol] + H+ [cytosol] + phosphate [cytosol]
   Genes: SAG0042_RS115170 or (SAG0042_RS114310 or SAG0042_RS115160) or SAG0042_RS115165 or SAG0042_RS115150
   MetaNetX MNXR66732

221. Glycine betaine transport via ABC system (GLYBabc)
   ATP [cytosol] + glycine betaine [extracellular space] + H2O [cytosol] => ADP [cytosol] + glycine betaine [cytosol] + H+ [cytosol] + phosphate [cytosol]
   Genes: (SAG0042_RS118160 and SAG0042_RS118155 and SAG0042_RS118155) or SAG0042_RS116955 or SAG0042_RS0110975 or SAG0042_RS118160
   MetaNetX MNXR2744

222. glycerol-3-phosphate transport in via proton symport (GLYC3Pt)
   Glycerol 3-phosphate [extracellular space] + H+ [extracellular space] <=> Glycerol 3-phosphate [cytosol] + H+ [cytosol]
   Genes: SAG0042_RS114650 or WP_000914221.1
   MetaNetX MNXR27795

223. Gly-Cys ABC transporter (GLYCYSabc)
   ATP [cytosol] + Gly-Cys [extracellular space] + H2O [cytosol] => ADP [cytosol] + Gly-Cys [cytosol] + H+ [cytosol] + phosphate [cytosol]
   Genes: SAG0042_RS115170 or (SAG0042_RS115160 or SAG0042_RS114310) or SAG0042_RS115165 or SAG0042_RS115150
   MetaNetX MNXR29608

224. Glycerol Transport via Channel (GLYCt)
   Glycerol [cytosol] <=> Glycerol [extracellular space]
   Genes: SAG0042_RS120295 or SAG0042_RS113715
   MetaNetX MNXR100343

225. Glycyl-L-glutamine transport via ABC system (GLYGLNabc)
   ATP [cytosol] + Glycyl-L-glutamine [extracellular space] + H2O [cytosol] => ADP [cytosol] + Glycyl-L-glutamine [cytosol] + H+ [cytosol] + phosphate [cytosol]
   Genes: SAG0042_RS115170 or (SAG0042_RS114310 or SAG0042_RS115160) or SAG0042_RS115165 or SAG0042_RS115150
   MetaNetX MNXR66739

226. Glycyl-L-glutamate transport via ABC system (GLYGLUabc)
   ATP [cytosol] + Glycyl-L-glutamate [extracellular space] + H2O [cytosol] => ADP [cytosol] + Glycyl-L-glutamate [cytosol] + H+ [cytosol] + phosphate [cytosol]
   Genes: SAG0042_RS115170 or (SAG0042_RS114310 or SAG0042_RS115160) or SAG0042_RS115165 or SAG0042_RS115150
   MetaNetX MNXR66729

227. Transport of Glycylleucine by the Apical Pept1 Amino Acid Transporters (GLYLEUPEPT1tc)
   Glycylleucine [extracellular space] + H+ [extracellular space] => Glycylleucine [cytosol] + H+ [cytosol]
   Genes: SAG0042_RS115170 or (SAG0042_RS114310 or SAG0042_RS115160) or SAG0042_RS115165 or SAG0042_RS115150
   MetaNetX MNXR100350

228. Glycyl-L-methionine transport via ABC system (GLYMETabc)
   ATP [cytosol] + Glycyl-L-methionine [extracellular space] + H2O [cytosol] => ADP [cytosol] + Glycyl-L-methionine [cytosol] + H+ [cytosol] + phosphate [cytosol]
   Genes: SAG0042_RS115170 or (SAG0042_RS114310 or SAG0042_RS115160) or SAG0042_RS115165 or SAG0042_RS115150
   MetaNetX MNXR66730

229. Glycyl-L-phenylalanine transport via ABC system (GLYPHEabc)
   ATP [cytosol] + Glycylphenylalanine [extracellular space] + H2O [cytosol] => ADP [cytosol] + Glycylphenylalanine [cytosol] + H+ [cytosol] + phosphate [cytosol]
   Genes: SAG0042_RS115170 or (SAG0042_RS114310 or SAG0042_RS115160) or SAG0042_RS115165 or SAG0042_RS115150
   MetaNetX MNXR29610

230. Glycyl-L-proline transport via ABC system (GLYPROabc)
   ATP [cytosol] + Glycylproline [extracellular space] + H2O [cytosol] => ADP [cytosol] + Glycylproline [cytosol] + H+ [cytosol] + phosphate [cytosol]
   Genes: SAG0042_RS115170 or (SAG0042_RS115160 or SAG0042_RS114310) or SAG0042_RS115165 or SAG0042_RS115150
   MetaNetX MNXR27780

231. Glycyl-L-tyrosine transport via ABC system (GLYTYRabc)
   ATP [cytosol] + Glycyl-L-tyrosine [extracellular space] + H2O [cytosol] => ADP [cytosol] + Glycyl-L-tyrosine [cytosol] + H+ [cytosol] + phosphate [cytosol]
   Genes: SAG0042_RS115170 or (SAG0042_RS115160 or SAG0042_RS114310) or SAG0042_RS115165 or SAG0042_RS115150
   MetaNetX MNXR29611

232. Glucuronate transport in via proton symport Gemfibrozil 1-O-Beta-Glucuronide (GMFL_GLCt2)
   Gemfibrozil 1-O-Beta-Glucuronide [extracellular space] + H+ [extracellular space] => Gemfibrozil 1-O-Beta-Glucuronide [cytosol] + H+ [cytosol]

233. Glucuronate transport in via proton symport M3 Glucuronide (GMFL_MIII_GLCt2)
   M3 Glucuronide [extracellular space] + H+ [extracellular space] => M3 Glucuronide [cytosol] + H+ [cytosol]

234. beta-glucuronidase reaction product export Gemfibrozil M3 (Benzoic Acid Metabolite) (GMFL_MIIIte)
   Gemfibrozil M3 (Benzoic Acid Metabolite) [cytosol] => Gemfibrozil M3 (Benzoic Acid Metabolite) [extracellular space]

235. Glucuronate transport in via proton symport M2 Glucuronide (GMFL_MII_GLCt2)
   M2 Glucuronide [extracellular space] + H+ [extracellular space] => M2 Glucuronide [cytosol] + H+ [cytosol]

236. beta-glucuronidase reaction product export Gemfibrozil M2 (Benzyl Alcohol Metabolite) (GMFL_MIIte)
   Gemfibrozil M2 (Benzyl Alcohol Metabolite) [cytosol] => Gemfibrozil M2 (Benzyl Alcohol Metabolite) [extracellular space]

237. Glucuronate transport in via proton symport M1 Glucuronide (GMFL_MI_GLCt2)
   M1 Glucuronide [extracellular space] + H+ [extracellular space] => M1 Glucuronide [cytosol] + H+ [cytosol]

238. beta-glucuronidase reaction product export Gemfibrozil M1 (4-Ring Hydroxylated Metabolite) (GMFL_MIte)
   Gemfibrozil M1 (4-Ring Hydroxylated Metabolite) [cytosol] => Gemfibrozil M1 (4-Ring Hydroxylated Metabolite) [extracellular space]

239. beta-glucuronidase reaction product export Gemfibrozil (GMFLte)
   Gemfibrozil [cytosol] => Gemfibrozil [extracellular space]

240. Glucuronate transport in via proton symport glucuronide-thiomethyl-acetaminophen conjugate (GTACMPt2)
   glucuronide-thiomethyl-acetaminophen conjugate [extracellular space] + H+ [extracellular space] => glucuronide-thiomethyl-acetaminophen conjugate [cytosol] + H+ [cytosol]

241. H2O Transport via Diffusion (H2Ot)
   H2O [extracellular space] <=> H2O [cytosol]
   MetaNetX MNXR98641

242. Heme transport via ABC system (HEMEti), EC 3.6.3.41
   ATP [cytosol] + H2O [cytosol] + Protoheme [extracellular space] => ADP [cytosol] + H+ [cytosol] + Protoheme [cytosol] + phosphate [cytosol]
   MetaNetX MNXR76153

243. Transport of L-Histidine by Y+ Transporter (HISCAT1)
   L-histidine [cytosol] <=> L-histidine [extracellular space]
   Genes: 1154800.3.1425_16.peg

244. Hydroxymethylpyrimidine transport via ABC (HMPyrABC)
   4-Amino-5-hydroxymethyl-2-methylpyrimidine [extracellular space] + ATP [cytosol] + H2O [cytosol] => 4-Amino-5-hydroxymethyl-2-methylpyrimidine [cytosol] + ADP [cytosol] + H+ [cytosol] + phosphate [cytosol]
   Genes: 1154800.3.1941_28.peg or 1154800.3.1942_29.peg or 1154800.3.1943_26.peg

245. Glucuronate transport in via proton symport Hesperetin 3 7-Diglucuronide (HST_37_DIGLCt2)
   H+ [extracellular space] + Hesperetin 3,7-Diglucuronide [extracellular space] => H+ [cytosol] + Hesperetin 3,7-Diglucuronide [cytosol]

246. Glucuronate transport in via proton symport Hesperetin 3-O-Glucuronide 7-Sulfate (HST_3GLC_7St2)
   H+ [extracellular space] + Hesperetin 3-O-Glucuronide 7-Sulfate [extracellular space] => H+ [cytosol] + Hesperetin 3-O-Glucuronide 7-Sulfate [cytosol]

247. beta-glucuronidase reaction product export Hesperetin 3-O-Sulfate (HST_3_Ste)
   Hesperetin 3-O-Sulfate [cytosol] => Hesperetin 3-O-Sulfate [extracellular space]

248. Glucuronate transport in via proton symport Hesperetin 7-O-Glucuronide 3-Sulfate (HST_7GLC_3St2)
   H+ [extracellular space] + Hesperetin 7-O-Glucuronide 3-Sulfate [extracellular space] => H+ [cytosol] + Hesperetin 7-O-Glucuronide 3-Sulfate [cytosol]

249. beta-glucuronidase reaction product export Hesperetin 7-O-Sulfate (HST_7_Ste)
   Hesperetin 7-O-Sulfate [cytosol] => Hesperetin 7-O-Sulfate [extracellular space]

250. beta-glucuronidase reaction product export Hesperetin (HSTte)
   Hesperetin [cytosol] => Hesperetin [extracellular space]

251. Glucuronate transport in via proton symport ibuprofen acyl glucuronide (IBUPGLUCt2)
   H+ [extracellular space] + ibuprofen acyl glucuronide [extracellular space] => H+ [cytosol] + ibuprofen acyl glucuronide [cytosol]

252. beta-glucuronidase reaction product export ibuprofen-S (IBUP_Ste)
   ibuprofen-S [cytosol] => ibuprofen-S [extracellular space]

253. L-isoleucine transport via ABC system (ILEabc)
   ATP [cytosol] + H2O [cytosol] + L-isoleucine [extracellular space] => ADP [cytosol] + H+ [cytosol] + L-isoleucine [cytosol] + phosphate [cytosol]
   Genes: 1154800.3.1510_24.peg or 1154800.3.1511_25.peg or 1154800.3.1512_26.peg or 1154800.3.1513_23.peg or 1154800.3.1514_22.peg
   MetaNetX MNXR3094

254. Transport of L-Isoleucine  via Diffusion (ILEtec)
   L-isoleucine [extracellular space] <=> L-isoleucine [cytosol]
   Genes: 1154800.3.485_29.peg
   MetaNetX MNXR100824

255. L isoleucine transport in via proton symport (ILEt2)
   H+ [extracellular space] + L-isoleucine [extracellular space] => H+ [cytosol] + L-isoleucine [cytosol]
   Genes: SAG0042_RS114150 or SAG0042_RS113785

256. Transport of L-Isoleucine  via Sodium Symport (ILEt4)
   L-isoleucine [extracellular space] + Sodium [extracellular space] => L-isoleucine [cytosol] + Sodium [cytosol]
   Genes: 1154800.3.1565_27.peg
   MetaNetX MNXR100823

257. Glucuronate transport in via proton symport Indomethacin Glucuronide (IMN_GLCt2)
   H+ [extracellular space] + Indomethacin Glucuronide [extracellular space] => H+ [cytosol] + Indomethacin Glucuronide [cytosol]

258. beta-glucuronidase reaction product export Indomethacin (IMNte)
   Indomethacin [cytosol] => Indomethacin [extracellular space]

259. Glucuronate transport in via proton symport Indanyl Glucuronide M1 (INV_M1t2)
   H+ [extracellular space] + Indanyl Glucuronide M1 [extracellular space] => H+ [cytosol] + Indanyl Glucuronide M1 [cytosol]

260. beta-glucuronidase reaction product export Indinavir (INVte)
   Indinavir [cytosol] => Indinavir [extracellular space]

261. Glucuronate transport in via proton symport Isosorbide 5-Mononitrate 2-Beta-D-Glucuronide (ISOSORBIDE_5MN_GLCt2)
   H+ [extracellular space] + Isosorbide 5-Mononitrate 2-Beta-D-Glucuronide [extracellular space] => H+ [cytosol] + Isosorbide 5-Mononitrate 2-Beta-D-Glucuronide [cytosol]

262. beta-glucuronidase reaction product export Isosorbide 5-Mononitrate (ISOSORBIDE_5MNte)
   Isosorbide 5-Mononitrate [cytosol] => Isosorbide 5-Mononitrate [extracellular space]

263. Glucuronate transport in via proton symport Ketoprofen Glucuronide (KPROFEN_GLCt2)
   H+ [extracellular space] + Ketoprofen Glucuronide [extracellular space] => H+ [cytosol] + Ketoprofen Glucuronide [cytosol]

264. beta-glucuronidase reaction product export Ketoprofen (2-(3-Benzoylphenyl)Propionic Acid) (KPROFENte)
   Ketoprofen (2-(3-Benzoylphenyl)Propionic Acid) [cytosol] => Ketoprofen (2-(3-Benzoylphenyl)Propionic Acid) [extracellular space]

265. Lactose transport via PEP:Pyr PTS (LACpts), EC 2.8.3.1
   Lactose [extracellular space] + Phosphoenolpyruvate [cytosol] => Lactose 6-phosphate [cytosol] + Pyruvate [cytosol]
   Genes: SAG0042_RS119490 or SAG0042_RS119485 or SAG0042_RS119490
   MetaNetX MNXR3198

266. L-leucine transport via ABC system (LEUabc)
   ATP [cytosol] + H2O [cytosol] + L-leucine [extracellular space] => ADP [cytosol] + H+ [cytosol] + L-leucine [cytosol] + phosphate [cytosol]
   Genes: 1154800.3.1510_24.peg or 1154800.3.1511_25.peg or 1154800.3.1512_26.peg or 1154800.3.1513_23.peg or 1154800.3.1514_22.peg
   MetaNetX MNXR3222

267. L-leucine reversible transport via proton symport (LEUt2r)
   H+ [extracellular space] + L-leucine [extracellular space] <=> H+ [cytosol] + L-leucine [cytosol]
   Genes: SAG0042_RS113785 or SAG0042_RS114150
   MetaNetX MNXR3223

268. Transport of L-Leucine via Sodium Symport (LEUt4)
   L-leucine [extracellular space] + Sodium [extracellular space] => L-leucine [cytosol] + Sodium [cytosol]
   Genes: 1154800.3.1565_27.peg
   MetaNetX MNXR101056

269. beta-glucuronidase reaction product export Losartan-E3174/ losartan-M6 (LST4EXPte)
   Losartan-E3174/ losartan-M6 [cytosol] => Losartan-E3174/ losartan-M6 [extracellular space]

270. Glucuronate transport in via proton symport Losartan-N1-glucuronide (LSTN1GLUCt2)
   H+ [extracellular space] + Losartan-N1-glucuronide [extracellular space] => H+ [cytosol] + Losartan-N1-glucuronide [cytosol]

271. Glucuronate transport in via proton symport Losartan-M4 (glucuronide derivative) (LSTNM4t2)
   H+ [extracellular space] + Losartan-M4 (glucuronide derivative) [extracellular space] => H+ [cytosol] + Losartan-M4 (glucuronide derivative) [cytosol]

272. Glucuronate transport in via proton symport Losartan-N2-glucuronide / Losartan-M7 (LSTNM7t2)
   H+ [extracellular space] + Losartan-N2-glucuronide / Losartan-M7 [extracellular space] => H+ [cytosol] + Losartan-N2-glucuronide / Losartan-M7 [cytosol]

273. beta-glucuronidase reaction product export Losartan (LSTNte)
   Losartan [cytosol] => Losartan [extracellular space]

274. L-lysine reversible transport via proton symport (LYSt2r)
   H+ [extracellular space] + L-lysine [extracellular space] <=> H+ [cytosol] + L-lysine [cytosol]
   Genes: 1154800.3.1298_25.peg
   MetaNetX MNXR3355

275. L-Lactate Reversible Transport via Proton Symport (L_LACt2r)
   H+ [extracellular space] + L-lactate [extracellular space] <=> H+ [cytosol] + L-lactate [cytosol]
   MetaNetX MNXR101277

276. maltohexaose transport via ABC system (MALTHXabc)
   ATP [cytosol] + H2O [cytosol] + Maltohexaose [extracellular space] => ADP [cytosol] + H+ [cytosol] + Maltohexaose [cytosol] + phosphate [cytosol]
   Genes: SAG0042_RS114625 or SAG0042_RS114620 or SAG0042_RS114630
   MetaNetX MNXR55687

277. Maltotriose transport via ABC system (MALTTRabc), EC 3.6.3
   ATP [cytosol] + H2O [cytosol] + maltotriose [extracellular space] => ADP [cytosol] + H+ [cytosol] + maltotriose [cytosol] + phosphate [cytosol]
   Genes: SAG0042_RS114630 and SAG0042_RS114620 and unknown gene and SAG0042_RS114625
   MetaNetX MNXR55689

278. maltose transport via ABC system (MALTabc), EC 3.6.3.19
   ATP [cytosol] + H2O [cytosol] + Maltose [extracellular space] => ADP [cytosol] + H+ [cytosol] + Maltose [cytosol] + phosphate [cytosol]
   Genes: SAG0042_RS118530 or (SAG0042_RS114630 and SAG0042_RS114620 and SAG0042_RS114625)
   MetaNetX MNXR3403

279. maltose transport via PEP:Pyr PTS (MALTpts)
   Maltose [extracellular space] + Phosphoenolpyruvate [cytosol] => Maltose 6-phosphate [cytosol] + Pyruvate [cytosol]
   Genes: SAG0042_RS118690 and SAG0042_RS111930 and SAG0042_RS118690 and unknown gene
   MetaNetX MNXR3404

280. D-mannose transport via PEP:Pyr PTS (MANpts)
   D-Mannose [extracellular space] + Phosphoenolpyruvate [cytosol] => D-Mannose 6-phosphate [cytosol] + Pyruvate [cytosol]
   Genes: (SAG0042_RS115665 or SAG0042_RS118640) or (SAG0042_RS115655 and SAG0042_RS115660 and SAG0042_RS111930 and SAG0042_RS115655 and unknown gene)
   MetaNetX MNXR3429

281. Glucuronate transport in via proton symport Midazolam-glucuronide (MDZGLCt2)
   H+ [extracellular space] + Midazolam-Glucuronide [extracellular space] => H+ [cytosol] + Midazolam-Glucuronide [cytosol]

282. Glucuronate transport in via proton symport Midazolam Glucuronide (MDZ_GLCt2)
   H+ [extracellular space] + Midazolam Glucuronide [extracellular space] => H+ [cytosol] + Midazolam Glucuronide [cytosol]

283. beta-glucuronidase reaction product export Midazolam (MDZte)
   Midazolam [cytosol] => Midazolam [extracellular space]

284. L-methionyl-L-alanine transport via ABC system (METALAabc)
   ATP [cytosol] + H2O [cytosol] + L-methionyl-L-alanine [extracellular space] => ADP [cytosol] + H+ [cytosol] + L-methionyl-L-alanine [cytosol] + phosphate [cytosol]
   Genes: SAG0042_RS115170 or (SAG0042_RS114310 or SAG0042_RS115160) or SAG0042_RS115165 or SAG0042_RS115150
   MetaNetX MNXR79907

285. D-methionine transport via ABC system (METDabc)
   ATP [cytosol] + H2O [cytosol] + D-Methionine [extracellular space] => ADP [cytosol] + H+ [cytosol] + D-Methionine [cytosol] + phosphate [cytosol]
   Genes: (SAG0042_RS111705 or SAG0042_RS113775) and unknown gene and (SAG0042_RS111710 or SAG0042_RS112495 or SAG0042_RS113760)
   MetaNetX MNXR3489

286. L-methionine S-oxide transport via ABC system (METSOX1abc)
   ATP [cytosol] + H2O [cytosol] + L-Methionine Sulfoxide [extracellular space] => ADP [cytosol] + H+ [cytosol] + L-Methionine Sulfoxide [cytosol] + phosphate [cytosol]
   Genes: (SAG0042_RS113775 or SAG0042_RS111705) and unknown gene and (SAG0042_RS113760 or SAG0042_RS112495 or SAG0042_RS111710)
   MetaNetX MNXR3496

287. L-methionine R-oxide transport via ABC system (METSOX2abc)
   ATP [cytosol] + H2O [cytosol] + L-methionine-R-sulfoxide [extracellular space] => ADP [cytosol] + H+ [cytosol] + L-methionine-R-sulfoxide [cytosol] + phosphate [cytosol]
   Genes: (SAG0042_RS111705 or SAG0042_RS113775) and unknown gene and (SAG0042_RS112495 or SAG0042_RS111710 or SAG0042_RS113760)
   MetaNetX MNXR27805

288. L-methionine transport via ABC system (METabc)
   ATP [cytosol] + H2O [cytosol] + L-methionine [extracellular space] => ADP [cytosol] + H+ [cytosol] + L-methionine [cytosol] + phosphate [cytosol]
   Genes: 1154800.3.1561_28.peg or 1154800.3.1562_27.peg or 1154800.3.1563_26.peg or 1154800.3.1568_23.peg or 1154800.3.1838_25.peg or 1154800.3.230_23.peg or 1154800.3.972_23.peg
   MetaNetX MNXR3503

289. Glucuronate transport in via proton symport Misonidazole Glucuronide (MISO_GLCt2)
   H+ [extracellular space] + Misonidazole Glucuronide [extracellular space] => H+ [cytosol] + Misonidazole Glucuronide [cytosol]

290. beta-glucuronidase reaction product export Misonidazole (MISOte)
   Misonidazole [cytosol] => Misonidazole [extracellular space]

291. Menaquinone secretion (menaquinone 7) (MK7te)
   Menaquinone 7 [extracellular space] => Menaquinone 7 [cytosol]
   MetaNetX MNXR80882

292. mannitol transport via PEP:Pyr PTS (MNLpts)
   D-Mannitol [extracellular space] + Phosphoenolpyruvate [cytosol] => D-Mannitol 1-phosphate [cytosol] + Pyruvate [cytosol]
   Genes: unknown genes and SAG0042_RS111930 and unknown gene
   MetaNetX MNXR38088

293. manganese transport via ABC system (MNabc), EC 3.6.3.35
   ATP [cytosol] + H2O [cytosol] + Mn2+ [extracellular space] => ADP [cytosol] + H+ [cytosol] + Mn2+ [cytosol] + phosphate [cytosol]
   Genes: SAG0042_RS114245 and SAG0042_RS114255 and unknown gene and SAG0042_RS114250
   MetaNetX MNXR19986

294. manganese transport in via proton symport (MNt2)
   H+ [extracellular space] + Mn2+ [extracellular space] => H+ [cytosol] + Mn2+ [cytosol]
   Genes: SAG0042_RS111560
   MetaNetX MNXR69476

295. Glucuronate transport in via proton symport Morphine 3-Glucuronide (MRPHN_3GLCt2)
   H+ [extracellular space] + Morphine 3-Glucuronide [extracellular space] => H+ [cytosol] + Morphine 3-Glucuronide [cytosol]

296. Glucuronate transport in via proton symport Morphine 6-Glucuronide (MRPHN_6GLCt2)
   H+ [extracellular space] + Morphine 6-Glucuronide [extracellular space] => H+ [cytosol] + Morphine 6-Glucuronide [cytosol]

297. beta-glucuronidase reaction product export Morphine (MRPHNte)
   Morphine [cytosol] => Morphine [extracellular space]

298. Glucuronate transport in via proton symport Metronidazole Beta-D-Glucuronide (MTZ_GLCt2)
   H+ [extracellular space] + Metronidazole Beta-D-Glucuronide [extracellular space] => H+ [cytosol] + Metronidazole Beta-D-Glucuronide [cytosol]

299. beta-glucuronidase reaction product export Metronidazole (MTZte)
   Metronidazole [cytosol] => Metronidazole [extracellular space]

300. Nicotinic acid transport in via ABC transporter (NACabc)
   ATP [cytosol] + H2O [cytosol] + Nicotinate [extracellular space] => ADP [cytosol] + H+ [cytosol] + Nicotinate [cytosol] + phosphate [cytosol]
   Genes: 1154800.3.1533.peg

301. Sodium Proton Antiporter (H:Na Is 1:1) (NAt3_1)
   H+ [extracellular space] + Sodium [cytosol] <=> H+ [cytosol] + Sodium [extracellular space]
   Genes: (SAG0042_RS118350 or SAG0042_RS112470) or ((SAG0042_RS112470 or SAG0042_RS118350) and unknown gene)
   MetaNetX MNXR101803

302. Transport of Ammonium ion (NH4tb), EC 3.2.1.18
   Ammonium [extracellular space] <=> Ammonium [cytosol]
   MetaNetX MNXR82602

303. Glucuronate transport in via proton symport Nisoldipine (M5) Glucuronide (NSLDP_M5_GLCt2)
   H+ [extracellular space] + Nisoldipine (M5) Glucuronide [extracellular space] => H+ [cytosol] + Nisoldipine (M5) Glucuronide [cytosol]

304. beta-glucuronidase reaction product export Nisoldipine (M5) (NSLDP_M5te)
   Nisoldipine (M5) [cytosol] => Nisoldipine (M5) [extracellular space]

305. Glucuronate transport in via proton symport Norverapamil Glucuronide (NVERP_GLCt2)
   H+ [extracellular space] + Norverapamil Glucuronide [extracellular space] => H+ [cytosol] + Norverapamil Glucuronide [cytosol]